chitin degradation II (Vibrio) in Akkermansia muciniphila
Subsystem of YL44 (AGStecher/OMM12-Resource), a genome-scale metabolic model of Akkermansia muciniphila. It holds 8 reactions and 7 genes.

1. chitobiose N-acetylglucosaminohydrolase, EC 3.2.1.52, 3.2.1.29, 3.2.1.30
   H2O + Chitobiose → 2 N-Acetyl-D-glucosamine  (cytosol)
   Genes: QQR32508_1 or QQR33026_1 or QQR33171_1 or QQR33736_1 or QQR34086_1 or QQR34087_1 or QQR34230_1
   KEGG R00022, R06141; MetaNetX MNXR95628

2. beta-D-Galactosyl-1,4-beta-D-glucosylceramide N-acetylhexosaminohydrolase, EC 3.2.1.52, 3.2.1.29, 3.2.1.30
   H2O + GA2 → LacCer + N-Acetyl-D-chondrosamine  (cytosol)
   Genes: QQR32508_1 or QQR33026_1 or QQR33171_1 or QQR33736_1 or QQR34086_1 or QQR34087_1 or QQR34230_1
   KEGG R03492, R06001; MetaNetX MNXR108207

3. Trihexosylceramide N-acetylhexosaminohydrolase, EC 3.2.1.52, 3.2.1.29, 3.2.1.30
   H2O + Globoside → N-Acetyl-D-chondrosamine + Trihexosylceramide  (cytosol)
   Genes: QQR32508_1 or QQR33026_1 or QQR33171_1 or QQR33736_1 or QQR34086_1 or QQR34087_1 or QQR34230_1
   KEGG R04184, R05963; MetaNetX MNXR108717

4. N-Acetyl-D-galactosaminyl-(N-acetylneuraminyl)-D-galactosyl-D- glucosylceramide N-acetylhexosaminohydrolase, EC 3.2.1.52, 3.2.1.29, 3.2.1.30
   H2O + GM2 → N-Acetyl-D-chondrosamine + GM3  (cytosol)
   Genes: QQR32508_1 or QQR33026_1 or QQR33171_1 or QQR33736_1 or QQR34086_1 or QQR34087_1 or QQR34230_1
   KEGG R04586, R06004; MetaNetX MNXR108983

5. chitobiose N-acetylglucosaminohydrolase, EC 3.2.1.52, 3.2.1.29, 3.2.1.30
   H2O + Chitobiose → 2 N-Acetyl-beta-D-glucosamine  (cytosol)
   Genes: QQR32508_1 or QQR33026_1 or QQR33171_1 or QQR33736_1 or QQR34086_1 or QQR34087_1 or QQR34230_1

6. beta-D-Galactosyl-1,4-beta-D-glucosylceramide N-acetylhexosaminohydrolase, EC 3.2.1.52, 3.2.1.29, 3.2.1.30
   H2O + GA2 → LacCer + N-Acetyl-beta-D-galactosamine  (cytosol)
   Genes: QQR32508_1 or QQR33026_1 or QQR33171_1 or QQR33736_1 or QQR34086_1 or QQR34087_1 or QQR34230_1

7. Trihexosylceramide N-acetylhexosaminohydrolase, EC 3.2.1.52, 3.2.1.29, 3.2.1.30
   H2O + Globoside → Trihexosylceramide + N-Acetyl-beta-D-galactosamine  (cytosol)
   Genes: QQR32508_1 or QQR33026_1 or QQR33171_1 or QQR33736_1 or QQR34086_1 or QQR34087_1 or QQR34230_1

8. N-Acetyl-D-galactosaminyl-(N-acetylneuraminyl)-D-galactosyl-D- glucosylceramide N-acetylhexosaminohydrolase, EC 3.2.1.52, 3.2.1.29, 3.2.1.30
   H2O + GM2 → GM3 + N-Acetyl-beta-D-galactosamine  (cytosol)
   Genes: QQR32508_1 or QQR33026_1 or QQR33171_1 or QQR33736_1 or QQR34086_1 or QQR34087_1 or QQR34230_1

Genes: QQR32508_1, QQR33026_1, QQR33171_1, QQR33736_1, QQR34086_1, QQR34087_1, QQR34230_1